fll2_transposed_filled_constrained (YahyaFarooqi/AntiGEM): genome-scale metabolic model of Bacillus subtilis subsp. subtilis str. 168
File fll2_transposed_filled_constrained.xml in the GitHub repository YahyaFarooqi/AntiGEM.

The model has 355 reactions, 362 metabolites and 350 genes. Metabolites by compartment: cytosol 340, extracellular space 22.
The model file names no subsystems; reactions are grouped by the subsystem or pathway that their identifiers have in BiGG, VMH, KEGG or MetaCyc, so a group may be only a fragment of its pathway.

Subsystems (reactions, genes):
- Nucleotide Salvage Pathway: 30, 21
- Lipids: 28, 21
- Cofactor and Prosthetic Group Biosynthesis: 24, 24
- Exchange and demand reactions: 19, 0
- Membrane Lipid Metabolism: 17, 10
- Purine and Pyrimidine Biosynthesis: 17, 16
- Cell Envelope Biosynthesis: 17, 18
- Valine, leucine, and isoleucine metabolism: 16, 15
- Tyrosine, Tryptophan, and Phenylalanine Metabolism: 12, 13
- Transport: 11, 17
- Glycolysis / Gluconeogenesis: 10, 14
- Arginine and proline metabolism: 10, 15
- Transport, extracellular: 9, 6
- Amino acids and related molecules: 9, 10
- Threonine and Lysine Metabolism: 9, 11
- Cell wall: 9, 13
- Folate Metabolism: 8, 10
- Histidine metabolism: 7, 6
- Pentose phosphate pathway: 7, 6
- Fatty acid synthesis: 7, 9
- Methionine Metabolism: 6, 6
- Alternate Carbon Metabolism: 6, 5
- Fatty Acid Degradation: 5, 9
- Citric Acid Cycle: 5, 10
- Alanine and Aspartate Metabolism: 4, 6
- Glycine and Serine Metabolism: 4, 4
- Nucleotides and nucleic acids: 4, 6
- Membrane bioenergetics: 3, 10
- Valine, leucine and isoleucine degradation: 3, 4
- Pyruvate metabolism: 2, 2
- Coenzymes and prosthetic groups: 2, 2
- Biomass and maintenance functions: 2, 0
- Oxidative Phosphorylation: 2, 12
- Nucleotide Metabolism: 2, 2
- Purine metabolism: 2, 2
- Terpenoid backbone biosynthesis: 2, 0
- Teichoic acid biosynthesis: 2, 3
- Glutamate metabolism: 2, 3
- Anaplerotic Reactions: 2, 2
- Ubiquinone and other terpenoid-quinone biosynthesis: 1, 1
- Methane metabolism: 1, 4
- Fructose and mannose metabolism: 1, 2
- Carbohydrate Metabolism: 1, 1
- Sulfur metabolism: 1, 1
- Alternate Carbon, Butanediol Metabolism: 1, 7
- Nitrogen metabolism: 1, 1
- Purine metabolism (De novo): 1, 2
- ROS Detoxification: 1, 3
- Cholesterol metabolism: 1, 0
- Folate biosynthesis: 1, 1
- Butanoate metabolism: 1, 0
- Glycerophospholipid metabolism: 1, 1
- Pyrimidine metabolism: 1, 1
- Nucleotides: 1, 1
- Carbohydrates and related molecules: 1, 3
- Photorespiration/Glyoxylate Degredation: 1, 2
- Phosphate and sulfur: 1, 2
- Aminosugars metabolism: 1, 2

Biomass reaction B subtilis biomass  demand: 0.000367 10-Formyltetrahydrofolate + 0.266902 L-Alanine + 0.00467 AMP + 0.193021 L-Arginine + 0.147987 L-Asparagine + 0.148014 L-Aspartate + 105.053 ATP + 0.003205 Calcium + 5e-06 Cardiolipin B subtilis + 0.000251 CDP + 0.001042 CMP + 0.038902 CTP + 0.05699 L-Cysteine + 0.00011 Diglucosyl 1 2 diacylglycerol + 0.022982 DATP + 0.01738 DCTP + 0.017398 DGTP + 0.022899 DTTP + 0.00345 Iron (Fe3+) + 0.00018 GDP + 0.260335 L-Glutamine + 0.260378 L-Glutamate + 0.408288 Glycine + 0.000503 GMP + 0.003624 Glycerol teichoic acid n45 unlinked unsubstituted + 0.002347 Glycerol teichoic acid n45 unlinked D ala substituted + 0.001819 Glycerol teichoic acid n45 unlinked glucose substituted + 0.062667 GTP + 105 H2O + 0.081739 L-Histidine + 0.269905 L-Isoleucine + 0.706312 Potassium + 0.346445 L-Leucine + 7e-06 Lipoteichoic acid n24 linked glucose substituted + 6e-06 Lipoteichoic acid n24 linked N acetyl D glucosamine + 1.8e-05 Lipoteichoic acid n24 linked D alanine substituted + 1.5e-05 Lipoteichoic acid n24 linked unsubstituted + 0.323093 L-Lysine + 2.2e-05 Lysylphophatidylglycerol + 8.6e-05 Monoglucosyl 1 2 diacylglycerol + 0.113326 L-Methionine + 0.101714 Magnesium + 0.000266 Menaquinol 7 + 0.016164 Nicotinamide adenine dinucleotide + 0.000934 Nicotinamide adenine dinucleotide phosphate + 0.000216 Nicotinamide adenine dinucleotide phosphate - reduced + 0.101817 Peptidoglycan subunit of Bacillus subtilis + 0.000176 Phosphatidylglycerol B subtils + 0.175939 L-Phenylalanine + 0.000918 Diphosphate + 0.160642 L-Proline + 0.00056 Phosphatidylethanolamine B subtilis + 0.216213 L-Serine + 6.6e-05 Triglucosyl 1 2 diacylglycerol + 0.003112 Minor teichoic acid acetylgalactosamine glucose phosphate n30 + 0.186317 L-Threonine + 0.054336 L-Tryptophan + 0.110824 L-Tyrosine + 0.041501 UTP + 0.306734 L-Valine => 104.997 ADP + 105 H+ + 104.986 Phosphate